Cardiolipin Biosynthesis CL(i-13:0/i-13:0/i-16:0/a-21:0)[rac] (SMP0383056)

Organism: Homo sapiens
Category: Metabolite Pathway / Metabolic

Summary
Cardiolipin (CL) is an important component of the inner mitochondrial membrane where it constitutes about 20% of the total lipid composition. It is essential for the optimal function of numerous enzymes that are involved in mitochondrial energy metabolism (Wikipedia). Cardiolipin biosynthesis occurs mainly in the mitochondria, but there also exists an alternative synthesis route for CDP-diacylglycerol that takes place in the endoplasmic reticulum. This second route may supplement this pathway. All membrane-localized enzymes are coloured dark green in the image. First, dihydroxyacetone phosphate (or glycerone phosphate) from glycolysis is used by the cytosolic enzyme glycerol-3-phosphate dehydrogenase [NAD(+)] to synthesize sn-glycerol 3-phosphate. Second, the mitochondrial outer membrane enzyme glycerol-3-phosphate acyltransferase esterifies an acyl-group to the sn-1 position of sn-glycerol 3-phosphate to form 1-acyl-sn-glycerol 3-phosphate (lysophosphatidic acid or LPA). Third, the enzyme 1-acyl-sn-glycerol-3-phosphate acyltransferase converts LPA into phosphatidic acid (PA or 1,2-diacyl-sn-glycerol 3-phosphate) by esterifying an acyl-group to the sn-2 position of the glycerol backbone. PA is then transferred to the inner mitochondrial membrane to continue cardiolipin synthesis. Fourth, magnesium-dependent phosphatidate cytidylyltransferase catalyzes the conversion of PA into CDP-diacylglycerol. Fifth, CDP-diacylglycerol--glycerol-3-phosphate 3-phosphatidyltransferase synthesizes phosphatidylglycerophosphate (PGP). Sixth, phosphatidylglycerophosphatase and protein-tyrosine phosphatase dephosphorylates PGP to form phosphatidylglycerol (PG). Last, cardiolipin synthase catalyzes the synthesis of cardiolipin by transferring a phosphatidyl group from a second CDP-diacylglycerol to PG. It requires a divalent metal cation cofactor.

Reactions among these elements
1. Dihydroxyacetone phosphate + NADH => Glycerol 3-phosphate + NAD; enzyme: Glycerol-3-phosphate dehydrogenase [NAD(+)], cytoplasmic (GPD1)
2. Isotridecanoyl-CoA + Glycerol 3-phosphate => Coenzyme A + LysoPA(i-13:0/0:0); enzyme: Glycerol-3-phosphate acyltransferase (GPAM)
3. LysoPA(i-13:0/0:0) + Isotridecanoyl-CoA => PA(i-13:0/i-13:0) + Coenzyme A; enzyme: 1-Acyl-sn-glycerol-3-phosphate acyltransferase epsilon (AGPAT5)
4. Cytidine triphosphate + PA(i-13:0/i-13:0) => Pyrophosphate + CDP-DG(i-13:0/i-13:0); enzyme: Phosphatidate cytidylyltransferase 2 (CDS2)
5. CDP-DG(i-13:0/i-13:0) + Glycerol 3-phosphate => PGP(i-13:0/i-13:0) + Cytidine monophosphate; enzyme: CDP-diacylglycerol--glycerol-3-phosphate 3-phosphatidyltransferase, mitochondrial (PGS1)

Proteins
Glycerol-3-phosphate dehydrogenase [NAD(+)], cytoplasmic (GPD1, P21695); 1-Acyl-sn-glycerol-3-phosphate acyltransferase epsilon (AGPAT5, Q9NUQ2); Phosphatidate cytidylyltransferase 2 (CDS2, O95674); CDP-diacylglycerol--glycerol-3-phosphate 3-phosphatidyltransferase, mitochondrial (PGS1, Q32NB8); Phosphatidylglycerophosphatase and protein-tyrosine phosphatase 1 (PTPMT1, Q8WUK0); Cardiolipin synthase (CRLS1, Q9UJA2); Glycerol-3-phosphate acyltransferase

Genes in the diagram
GPAM

Metabolites
CDP-DG(i-13:0/i-13:0); CDP-DG(i-16:0/a-21:0); Coenzyme A; Cytidine monophosphate; Cytidine triphosphate; Dihydroxyacetone phosphate; Glycerol 3-phosphate; Hydrogen Ion; Isotridecanoyl-CoA; LysoPA(i-13:0/0:0); NAD; NADH; PA(i-13:0/i-13:0); PG(16:0/16:0); PGP(i-13:0/i-13:0); Phosphate; Pyrophosphate; Water

References
PMID 16678169, PMID 21173190, PMID 22409430, PMID 16460752, PMID 24549054, PMID 7772607, PMID 14702039, PMID 17974005